A KEGG organism pathway
Organism: Piliocolobus tephrosceles (Ugandan red Colobus) (Eukaryotes > Animals > Mammals > Primates) (part 2 of 14)
Genes are placed on KEGG's reference pathway by orthology. The organism may not use every step.

Reaction sequence 5:
Step 9: (GlcNAc)2 (Man)6 (PP-Dol)1 <=> (GlcNAc)2 (Man)7 (PP-Dol)1. Dolichyl phosphate D-mannose + G10595 <=> Dolichyl phosphate + G10596 (R06259, EC 2.4.1.259). Catalysed by alpha-1,2-mannosyltransferase: ALG9 (111540124).
Step 10: (GlcNAc)2 (Man)7 (PP-Dol)1 <=> (GlcNAc)2 (Man)8 (PP-Dol)1. Dolichyl phosphate D-mannose + G10596 <=> Dolichyl phosphate + G10597 (R06260, EC 2.4.1.260). Catalysed by alpha-1,6-mannosyltransferase: ALG12 (111549098).
Step 11: (GlcNAc)2 (Man)8 (PP-Dol)1 <=> (GlcNAc)2 (Man)9 (PP-Dol)1. Dolichyl phosphate D-mannose + G10597 <=> Dolichyl phosphate + G00007 (R06261, EC 2.4.1.261). Catalysed by alpha-1,2-mannosyltransferase: ALG9.
Step 12: From the substrate of step 1: Dolichyl phosphate <=> Dolichyl beta-D-glucosyl phosphate. UDP-glucose + Dolichyl phosphate <=> UDP + Dolichyl beta-D-glucosyl phosphate (R01005, EC 2.4.1.117). Catalysed by dolichyl-phosphate beta-glucosyltransferase: ALG5 (111540493).
Step 13: Dolichyl beta-D-glucosyl phosphate + (GlcNAc)2 (Man)9 (PP-Dol)1 <=> (Glc)1 (GlcNAc)2 (Man)9 (PP-Dol)1. Dolichyl D-glucosyl phosphate + G00007 <=> Dolichyl phosphate + G10598 (R06262, EC 2.4.1.267). Catalysed by alpha-1,3-glucosyltransferase: ALG6 (111541470).
Step 14: (Glc)1 (GlcNAc)2 (Man)9 (PP-Dol)1 <=> (Glc)2 (GlcNAc)2 (Man)9 (PP-Dol)1. Dolichyl D-glucosyl phosphate + G10598 <=> Dolichyl phosphate + G10599 (R06263, EC 2.4.1.265). Catalysed by alpha-1,3-glucosyltransferase: ALG8 (111540797).
Step 15: (Glc)2 (GlcNAc)2 (Man)9 (PP-Dol)1 <=> (Glc)3 (GlcNAc)2 (Man)9 (PP-Dol)1. Dolichyl D-glucosyl phosphate + G10599 <=> Dolichyl phosphate + G00008 (R06264, EC 2.4.1.256). Catalysed by alpha-1,2-glucosyltransferase: ALG10 (111540579).

Reaction sequence 6:
Step 1: Acetyl-CoA + Oxaloacetate <=> Citrate. Citrate + CoA <=> Acetyl-CoA + H2O + Oxaloacetate (R00351, EC 2.3.3.1). Catalysed by citrate synthase: CS (111541851).
Step 2: Citrate <=> Isocitrate. Citrate <=> cis-Aconitate + H2O (R01325, EC 4.2.1.3). Catalysed by aconitate hydratase: ACO1 (111537234), ACO2 (111548954). Then: Isocitrate <=> cis-Aconitate + H2O (R01900, EC 4.2.1.3). Catalysed by aconitate hydratase: ACO1, ACO2. Alternatively: Citrate <=> Isocitrate (R01324, EC 4.2.1.3). Catalysed by aconitate hydratase: ACO1, ACO2.
Step 3: Isocitrate <=> 2-Oxoglutarate. Isocitrate + NADP+ <=> Oxalosuccinate + NADPH + H+ (R01899, EC 1.1.1.42). Catalysed by isocitrate dehydrogenase: IDH2 (111522879), IDH1 (111547865). Then: Oxalosuccinate <=> 2-Oxoglutarate + CO2 (R00268, EC 1.1.1.42). Catalysed by isocitrate dehydrogenase: IDH2, IDH1. Alternatively: Isocitrate + NADP+ <=> 2-Oxoglutarate + CO2 + NADPH + H+ (R00267, EC 1.1.1.42). Catalysed by isocitrate dehydrogenase: IDH2, IDH1. Alternatively: Isocitrate + NAD+ <=> 2-Oxoglutarate + CO2 + NADH + H+ (R00709, EC 1.1.1.41). Catalysed by isocitrate dehydrogenase (NAD+): IDH3A (111529635), 111532890, IDH3B (111548088).
Step 4: 2-Oxoglutarate + Enzyme N6-(lipoyl)lysine => [Dihydrolipoyllysine-residue succinyltransferase] S-succinyldihydrolipoyllysine. 2-Oxoglutarate + Thiamin diphosphate <=> 3-Carboxy-1-hydroxypropyl-ThPP + CO2 (R00621, EC 1.2.4.2). Catalysed by 2-oxoglutarate dehydrogenase E1 component: OGDH (111552314), OGDHL (111554536). Then: 3-Carboxy-1-hydroxypropyl-ThPP + Enzyme N6-(lipoyl)lysine <=> [Dihydrolipoyllysine-residue succinyltransferase] S-succinyldihydrolipoyllysine + Thiamin diphosphate (R03316, EC 1.2.4.2). Catalysed by 2-oxoglutarate dehydrogenase E1 component: OGDH, OGDHL. Alternatively: 2-Oxoglutarate + Enzyme N6-(lipoyl)lysine <=> [Dihydrolipoyllysine-residue succinyltransferase] S-succinyldihydrolipoyllysine + CO2 (R01700, EC 1.2.4.2). Catalysed by 2-oxoglutarate dehydrogenase E1 component: OGDH, OGDHL.
Step 5: [Dihydrolipoyllysine-residue succinyltransferase] S-succinyldihydrolipoyllysine => Succinyl-CoA + Enzyme N6-(dihydrolipoyl)lysine. Succinyl-CoA + Enzyme N6-(dihydrolipoyl)lysine <=> CoA + [Dihydrolipoyllysine-residue succinyltransferase] S-succinyldihydrolipoyllysine (R02570, EC 2.3.1.61). Catalysed by 2-oxoglutarate dehydrogenase E2 component (dihydrolipoamide succinyltransferase): DLST (111520963).
Step 6: Enzyme N6-(dihydrolipoyl)lysine <=> Enzyme N6-(lipoyl)lysine. Enzyme N6-(dihydrolipoyl)lysine + NAD+ <=> Enzyme N6-(lipoyl)lysine + NADH + H+ (R07618, EC 1.8.1.4). Catalysed by dihydrolipoyl dehydrogenase: DLD (111520374).
Step 7: Succinyl-CoA <=> Succinate. GTP + Succinate + CoA <=> GDP + Orthophosphate + Succinyl-CoA (R00432, EC 6.2.1.4). Catalysed by succinyl-CoA synthetase alpha subunit: SUCLG1 (111551105); succinyl-CoA synthetase beta subunit: SUCLA2 (111522995), SUCLG2 (111533495). Alternatively: ITP + Succinate + CoA <=> IDP + Orthophosphate + Succinyl-CoA (R00727, EC 6.2.1.4). Catalysed by succinyl-CoA synthetase alpha subunit: SUCLG1; succinyl-CoA synthetase beta subunit: SUCLA2, SUCLG2.
Step 8: Succinate <=> Fumarate. Quinone + Succinate <=> Hydroquinone + Fumarate (R02164, EC 1.3.5.1). Catalysed by succinate dehydrogenase (ubiquinone) flavoprotein subunit: 111527218, 111552720, 113223448, 113223449; succinate dehydrogenase (ubiquinone) iron-sulfur subunit: SDHB (111547766); succinate dehydrogenase (ubiquinone) cytochrome b560 subunit: 111521178, SDHC (111543913); succinate dehydrogenase (ubiquinone) membrane anchor subunit: SDHD (111540134).
Step 9: Fumarate <=> (S)-Malate. (S)-Malate <=> Fumarate + H2O (R01082, EC 4.2.1.2). Catalysed by fumarate hydratase, class II: FH (111545225).
Step 10: (S)-Malate <=> Oxaloacetate. (S)-Malate + NAD+ <=> Oxaloacetate + NADH + H+ (R00342, EC 1.1.1.37). Catalysed by malate dehydrogenase: MDH1 (111550617); malate dehydrogenase: 111527791, MDH2 (111547066).

Reaction sequence 7:
Step 1: beta-D-Glucose 6-phosphate <=> D-Glucono-1,5-lactone 6-phosphate. beta-D-Glucose 6-phosphate + NADP+ <=> D-Glucono-1,5-lactone 6-phosphate + NADPH + H+ (R02736, EC 1.1.1.363, 1.1.1.49). Catalysed by hexose-6-phosphate dehydrogenase: H6PD (111544637).
Step 2: D-Glucono-1,5-lactone 6-phosphate <=> 6-Phospho-D-gluconate. D-Glucono-1,5-lactone 6-phosphate + H2O <=> 6-Phospho-D-gluconate (R02035, EC 3.1.1.31). Catalysed by 6-phosphogluconolactonase: PGLS (111554304); hexose-6-phosphate dehydrogenase: H6PD.
Step 3: 6-Phospho-D-gluconate <=> D-Ribulose 5-phosphate. 6-Phospho-D-gluconate + NADP+ <=> D-Ribulose 5-phosphate + CO2 + NADPH + H+ (R01528, EC 1.1.1.44). Catalysed by 6-phosphogluconate dehydrogenase: PGD (113219516). Alternatively: 6-Phospho-D-gluconate + NAD+ <=> D-Ribulose 5-phosphate + CO2 + NADH + H+ (R10221, EC 1.1.1.343). Catalysed by 6-phosphogluconate dehydrogenase: PGD.
Step 4: D-Ribulose 5-phosphate <=> D-Xylulose 5-phosphate (R01529, EC 5.1.3.1). Catalysed by ribulose-phosphate 3-epimerase: RPE (111547964).
Step 5: From the product of step 3: D-Ribulose 5-phosphate <=> D-Ribose 5-phosphate. D-Ribose 5-phosphate <=> D-Ribulose 5-phosphate (R01056, EC 5.3.1.6). Catalysed by ribose 5-phosphate isomerase A: 111531069, RPIA (113220521).
Step 6: D-Ribose 5-phosphate + D-Xylulose 5-phosphate <=> Sedoheptulose 7-phosphate + D-Glyceraldehyde 3-phosphate. Sedoheptulose 7-phosphate + D-Glyceraldehyde 3-phosphate <=> D-Ribose 5-phosphate + D-Xylulose 5-phosphate (R01641, EC 2.2.1.1). Catalysed by transketolase: TKT (111524357), TKTL1 (111531301), TKTL2 (111552371).
Step 7: Sedoheptulose 7-phosphate + D-Glyceraldehyde 3-phosphate <=> D-Erythrose 4-phosphate + D-Fructose 6-phosphate (R08575, EC 2.2.1.2). Catalysed by transaldolase: TALDO1 (111520577).
Step 8: D-Erythrose 4-phosphate + D-Xylulose 5-phosphate <=> D-Fructose 6-phosphate + D-Glyceraldehyde 3-phosphate. D-Fructose 6-phosphate + D-Glyceraldehyde 3-phosphate <=> D-Erythrose 4-phosphate + D-Xylulose 5-phosphate (R01067, EC 2.2.1.1). Catalysed by transketolase: TKT, TKTL1, TKTL2.
Step 9: D-Fructose 6-phosphate <=> alpha-D-Glucose 6-phosphate. alpha-D-Glucose 6-phosphate <=> D-Fructose 6-phosphate (R13199, EC 5.3.1.9). Catalysed by glucose-6-phosphate isomerase: GPI (111553900).
Step 10: alpha-D-Glucose 6-phosphate <=> beta-D-Glucose 6-phosphate (R02739, EC 5.3.1.9). Catalysed by glucose-6-phosphate isomerase: GPI.

Reaction sequence 8:
Step 1: alpha-D-Glucose <=> alpha-D-Glucose 6-phosphate. ATP + alpha-D-Glucose <=> ADP + alpha-D-Glucose 6-phosphate (R01786, EC 2.7.1.1, 2.7.1.2). Catalysed by hexokinase: HK3 (111521608), HK2 (111523396), HKDC1 (111537778), HK1 (111537910); glucokinase: GCK (111552288). Alternatively: alpha-D-Glucose + ADP <=> alpha-D-Glucose 6-phosphate + AMP (R09085, EC 2.7.1.147). Catalysed by ADP-dependent glucokinase: ADPGK (111526986).
Step 2: alpha-D-Glucose 6-phosphate <=> D-Fructose 6-phosphate. Reaction R13199 (GPI), as in step 9 of reaction sequence 7.
Step 3: D-Fructose 6-phosphate <=> D-Fructose 1,6-bisphosphate. ATP + D-Fructose 6-phosphate <=> ADP + D-Fructose 1,6-bisphosphate (R00756, EC 2.7.1.11). Catalysed by 6-phosphofructokinase 1: PFKP (111527004), PFKL (111527319), PFKM (111555286).
Step 4: D-Fructose 1,6-bisphosphate <=> Glycerone phosphate + D-Glyceraldehyde 3-phosphate (R01068, EC 4.1.2.13). Catalysed by fructose-bisphosphate aldolase, class I: ALDOC (111520813), 111535523, ALDOB (111536264), 113224763.
Step 5: Glycerone phosphate <=> D-Glyceraldehyde 3-phosphate. D-Glyceraldehyde 3-phosphate <=> Glycerone phosphate (R01015, EC 5.3.1.1). Catalysed by triosephosphate isomerase (TIM): TPI1 (111555920).
Step 6: D-Glyceraldehyde 3-phosphate <=> 3-Phospho-D-glyceroyl phosphate. D-Glyceraldehyde 3-phosphate + Orthophosphate + NAD+ <=> 3-Phospho-D-glyceroyl phosphate + NADH + H+ (R01061, EC 1.2.1.12). Catalysed by glyceraldehyde 3-phosphate dehydrogenase (phosphorylating): 111542161, GAPDH (111555891); glyceraldehyde-3-phosphate dehydrogenase (phosphorylating), spermatogenic: GAPDHS (111529953).
Step 7: 3-Phospho-D-glyceroyl phosphate <=> 3-Phospho-D-glycerate. ATP + 3-Phospho-D-glycerate <=> ADP + 3-Phospho-D-glyceroyl phosphate (R01512, EC 2.7.2.3). Catalysed by phosphoglycerate kinase: PGK1 (111536062), PGK2 (111543127).
Step 8: 3-Phospho-D-glycerate <=> 2-Phospho-D-glycerate. 2-Phospho-D-glycerate <=> 3-Phospho-D-glycerate (R01518, EC 5.4.2.11). Catalysed by 2,3-bisphosphoglycerate-dependent phosphoglycerate mutase: 111525727, 111536396, 111536793, PGAM1 (111538757), 111541598, 111548475, PGAM2 (111552306); bisphosphoglycerate/phosphoglycerate mutase: BPGM (111524783).
Step 9: 2-Phospho-D-glycerate <=> Phosphoenolpyruvate. 2-Phospho-D-glycerate <=> Phosphoenolpyruvate + H2O (R00658, EC 4.2.1.11). Catalysed by enolase 1/2/3: ENO3 (111521345), ENO1 (111544635), ENO2 (111555915); enolase 4: ENO4 (111550749).
Step 10: Phosphoenolpyruvate <=> Pyruvate. ATP + Pyruvate <=> ADP + Phosphoenolpyruvate (R00200, EC 2.7.1.40). Catalysed by pyruvate kinase: PKM (111548313); pyruvate kinase isozymes R/L: PKLR (111543761).

Reaction sequence 9:
Step 1: Dolichyl phosphate D-mannose + [Protein]-L-serine <=> (Man)1 (Ser/Thr)1. Dolichyl phosphate D-mannose + [Protein]-L-serine <=> Dolichyl phosphate + G13027 (R07620, EC 2.4.1.109). Catalysed by dolichyl-phosphate-mannose-protein mannosyltransferase: POMT2 (111521459), 111545824.
Step 2: (Man)1 (Ser/Thr)1 <=> (GlcNAc)1 (Man)1 (Ser/Thr)1. UDP-N-acetyl-D-glucosamine + G13027 <=> UDP + G13087 (R11407, EC 2.4.1.312). Catalysed by protein O-mannose beta-1,4-N-acetylglucosaminyltransferase: POMGNT2 (111555566).
Step 3: (GlcNAc)1 (Man)1 (Ser/Thr)1 <=> O-mannose core M3. G13087 + UDP-N-acetyl-D-galactosamine <=> O-mannose core M3 + UDP (R12292, EC 2.4.1.313). Catalysed by beta-1,3-N-acetylgalactosaminyltransferase 2: B3GALNT2 (111545245).
Step 4: O-mannose core M3 <=> Phospho-core M3. O-mannose core M3 + ATP <=> Phospho-core M3 + ADP (R12293, EC 2.7.1.183). Catalysed by glycoprotein-mannosyl O6-kinase: POMK (111544084).
Step 5: New starting compound: CTP + D-Ribitol 5-phosphate <=> CDP-ribitol. CTP + D-Ribitol 5-phosphate <=> Diphosphate + CDP-ribitol (R02921, EC 2.7.7.40). Catalysed by D-ribitol-5-phosphate cytidylyltransferase: CRPPA (111545024).
Step 6: CDP-ribitol + Phospho-core M3 <=> (GalNAc)1 (GlcNAc)1 (Man)1 (Rib-ol)1 (P)2 (Ser/Thr)1. Phospho-core M3 + CDP-ribitol <=> G13093 + CMP (R12294, EC 2.7.8.-). Catalysed by fukutin: FKTN (111536050).
Step 7: (GalNAc)1 (GlcNAc)1 (Man)1 (Rib-ol)1 (P)2 (Ser/Thr)1 <=> (GalNAc)1 (GlcNAc)1 (Man)1 (Rib-ol)2 (P)3 (Ser/Thr)1. G13093 + CDP-ribitol <=> G13094 + CMP (R12295, EC 2.7.8.-). Catalysed by fukutin-related protein: FKRP (111520146).
Step 8: (GalNAc)1 (GlcNAc)1 (Man)1 (Rib-ol)2 (P)3 (Ser/Thr)1 <=> (GalNAc)1 (GlcNAc)1 (Man)1 (Rib-ol)2 (Xyl)1 (P)3 (Ser/Thr)1. UDP-D-xylose + G13094 <=> UDP + G13095 (R12244, EC 2.4.2.61). Catalysed by alpha-dystroglycan beta1,4-xylosyltransferase: RXYLT1 (111551238).
Step 9: (GalNAc)1 (GlcNAc)1 (Man)1 (Rib-ol)2 (Xyl)1 (P)3 (Ser/Thr)1 <=> (GalNAc)1 (GlcA)1 (GlcNAc)1 (Man)1 (Rib-ol)2 (Xyl)1 (P)3 (Ser/Thr)1. G13095 + UDP-D-glucuronate <=> G13096 + UDP (R12296, EC 2.4.1.-). Catalysed by beta-1,4-glucuronyltransferase 1: B4GAT1 (111522268).
Step 10: (GalNAc)1 (GlcA)1 (GlcNAc)1 (Man)1 (Rib-ol)2 (Xyl)1 (P)3 (Ser/Thr)1 <=> (GalNAc)1 (GlcA)1 (GlcNAc)1 (Man)1 (Rib-ol)2 (Xyl)2 (P)3 (Ser/Thr)1. G13096 + UDP-D-xylose <=> G13097 + UDP (R12297, EC 2.4.2.-). Catalysed by glycosyltransferase-like protein LARGE: LARGE1 (111524225), LARGE2 (111544914).
Step 11: (GalNAc)1 (GlcA)1 (GlcNAc)1 (Man)1 (Rib-ol)2 (Xyl)2 (P)3 (Ser/Thr)1 <=> (GalNAc)1 (GlcA)2 (GlcNAc)1 (Man)1 (Rib-ol)2 (Xyl)2 (P)3 (Ser/Thr)1. G13097 + UDP-D-glucuronate <=> G13098 + UDP (R12298, EC 2.4.1.-). Catalysed by glycosyltransferase-like protein LARGE: LARGE1, LARGE2.

Reaction sequence 10 (genes listed for only part of it):
Step 1: 5-Phospho-alpha-D-ribose 1-diphosphate + L-Glutamine <=> 5-Phosphoribosylamine. 5-Phosphoribosylamine + Diphosphate + L-Glutamate <=> L-Glutamine + 5-Phospho-alpha-D-ribose 1-diphosphate + H2O (R01072, EC 2.4.2.14). Catalysed by amidophosphoribosyltransferase: PPAT (111526495).
Step 2: 5-Phosphoribosylamine <=> 5'-Phosphoribosylglycinamide. ATP + 5-Phosphoribosylamine + Glycine <=> ADP + Orthophosphate + 5'-Phosphoribosylglycinamide (R04144, EC 6.3.4.13). Catalysed by phosphoribosylamine--glycine ligase / phosphoribosylglycinamide formyltransferase / phosphoribosylformylglycinamidine cyclo-ligase: GART (111525392).
Step 3: 5'-Phosphoribosylglycinamide <=> 5'-Phosphoribosyl-N-formylglycinamide. 10-Formyltetrahydrofolate + 5'-Phosphoribosylglycinamide <=> Tetrahydrofolate + 5'-Phosphoribosyl-N-formylglycinamide (R04325, EC 2.1.2.2). Catalysed by phosphoribosylamine--glycine ligase / phosphoribosylglycinamide formyltransferase / phosphoribosylformylglycinamidine cyclo-ligase: GART.
Step 4: 5'-Phosphoribosyl-N-formylglycinamide <=> 2-(Formamido)-N1-(5'-phosphoribosyl)acetamidine. ATP + 5'-Phosphoribosyl-N-formylglycinamide + L-Glutamine + H2O <=> ADP + Orthophosphate + 2-(Formamido)-N1-(5'-phosphoribosyl)acetamidine + L-Glutamate (R04463, EC 6.3.5.3). Catalysed by phosphoribosylformylglycinamidine synthase: PFAS (111527017).
Step 5: 2-(Formamido)-N1-(5'-phosphoribosyl)acetamidine <=> Aminoimidazole ribotide. ATP + 2-(Formamido)-N1-(5'-phosphoribosyl)acetamidine <=> ADP + Orthophosphate + Aminoimidazole ribotide (R04208, EC 6.3.3.1). Catalysed by phosphoribosylamine--glycine ligase / phosphoribosylglycinamide formyltransferase / phosphoribosylformylglycinamidine cyclo-ligase: GART.
Step 6: Aminoimidazole ribotide <=> 5-Carboxyamino-1-(5-phospho-D-ribosyl)imidazole. Reaction R07404. No gene is listed for this step.
Step 7: 5-Carboxyamino-1-(5-phospho-D-ribosyl)imidazole <=> 1-(5-Phospho-D-ribosyl)-5-amino-4-imidazolecarboxylate. Reaction R07405. No gene is listed for this step.
  Alternative to steps 6-7: Aminoimidazole ribotide <=> 1-(5-Phospho-D-ribosyl)-5-amino-4-imidazolecarboxylate. 1-(5-Phospho-D-ribosyl)-5-amino-4-imidazolecarboxylate <=> Aminoimidazole ribotide + CO2 (R04209, EC 4.1.1.21). Catalysed by phosphoribosylaminoimidazole carboxylase / phosphoribosylaminoimidazole-succinocarboxamide synthase: PAICS (111526496).
Step 8: 1-(5-Phospho-D-ribosyl)-5-amino-4-imidazolecarboxylate <=> 1-(5'-Phosphoribosyl)-5-amino-4-(N-succinocarboxamide)-imidazole. ATP + 1-(5-Phospho-D-ribosyl)-5-amino-4-imidazolecarboxylate + L-Aspartate <=> ADP + Orthophosphate + 1-(5'-Phosphoribosyl)-5-amino-4-(N-succinocarboxamide)-imidazole (R04591, EC 6.3.2.6). Catalysed by phosphoribosylaminoimidazole carboxylase / phosphoribosylaminoimidazole-succinocarboxamide synthase: PAICS.
Step 9: 1-(5'-Phosphoribosyl)-5-amino-4-(N-succinocarboxamide)-imidazole <=> 1-(5'-Phosphoribosyl)-5-amino-4-imidazolecarboxamide. 1-(5'-Phosphoribosyl)-5-amino-4-(N-succinocarboxamide)-imidazole <=> Fumarate + 1-(5'-Phosphoribosyl)-5-amino-4-imidazolecarboxamide (R04559, EC 4.3.2.2). Catalysed by adenylosuccinate lyase: ADSL (111548980).
Step 10: 1-(5'-Phosphoribosyl)-5-amino-4-imidazolecarboxamide <=> 1-(5'-Phosphoribosyl)-5-formamido-4-imidazolecarboxamide. 10-Formyltetrahydrofolate + 1-(5'-Phosphoribosyl)-5-amino-4-imidazolecarboxamide <=> Tetrahydrofolate + 1-(5'-Phosphoribosyl)-5-formamido-4-imidazolecarboxamide (R04560, EC 2.1.2.3). Catalysed by phosphoribosylaminoimidazolecarboxamide formyltransferase / IMP cyclohydrolase: ATIC (111548146).
Step 11: 1-(5'-Phosphoribosyl)-5-formamido-4-imidazolecarboxamide <=> IMP. IMP + H2O <=> 1-(5'-Phosphoribosyl)-5-formamido-4-imidazolecarboxamide (R01127, EC 3.5.4.10). Catalysed by phosphoribosylaminoimidazolecarboxamide formyltransferase / IMP cyclohydrolase: ATIC.

Reaction sequence 11:
Step 1: L-Lysine <=> N6-(L-1,3-Dicarboxypropyl)-L-lysine. N6-(L-1,3-Dicarboxypropyl)-L-lysine + NADP+ + H2O <=> L-Lysine + 2-Oxoglutarate + NADPH + H+ (R00716, EC 1.5.1.8). Catalysed by alpha-aminoadipic semialdehyde synthase: 111550222, 113219515.
Step 2: N6-(L-1,3-Dicarboxypropyl)-L-lysine <=> L-2-Aminoadipate 6-semialdehyde. N6-(L-1,3-Dicarboxypropyl)-L-lysine + NAD+ + H2O <=> L-Glutamate + L-2-Aminoadipate 6-semialdehyde + NADH + H+ (R02313, EC 1.5.1.9). Catalysed by alpha-aminoadipic semialdehyde synthase: 111550222, 113219515.
Step 3: L-2-Aminoadipate 6-semialdehyde <=> L-2-Aminoadipate. L-2-Aminoadipate 6-semialdehyde + NAD+ + H2O <=> L-2-Aminoadipate + NADH + H+ (R03102, EC 1.2.1.31). Catalysed by aldehyde dehydrogenase family 7 member A1: ALDH7A1 (111529996). Alternatively: L-2-Aminoadipate 6-semialdehyde + NADP+ + H2O <=> L-2-Aminoadipate + NADPH + H+ (R03103, EC 1.2.1.31). Catalysed by aldehyde dehydrogenase family 7 member A1: ALDH7A1.
Step 4: L-2-Aminoadipate <=> 2-Oxoadipate. L-2-Aminoadipate + 2-Oxoglutarate <=> 2-Oxoadipate + L-Glutamate (R01939, EC 2.6.1.39). Catalysed by kynurenine/2-aminoadipate aminotransferase: AADAT (111552456).
Step 5: 2-Oxoadipate + Enzyme N6-(lipoyl)lysine => [Dihydrolipoyllysine-residue succinyltransferase] S-glutaryldihydrolipoyllysine. 2-Oxoadipate + Enzyme N6-(lipoyl)lysine <=> [Dihydrolipoyllysine-residue succinyltransferase] S-glutaryldihydrolipoyllysine + CO2 (R01940, EC 1.2.4.-). Catalysed by 2-oxoadipate dehydrogenase E1 component: DHTKD1 (111550054). Alternatively: 2-Oxoadipate + Thiamin diphosphate <=> 4-Carboxy-1-hydroxybutyryl-ThPP + CO2 (R13166, EC 1.2.4.-). Catalysed by 2-oxoadipate dehydrogenase E1 component: DHTKD1. Then: 4-Carboxy-1-hydroxybutyryl-ThPP + Enzyme N6-(lipoyl)lysine <=> [Dihydrolipoyllysine-residue succinyltransferase] S-glutaryldihydrolipoyllysine + Thiamin diphosphate (R13167, EC 1.2.4.-). Catalysed by 2-oxoadipate dehydrogenase E1 component: DHTKD1.
Step 6: [Dihydrolipoyllysine-residue succinyltransferase] S-glutaryldihydrolipoyllysine => Glutaryl-CoA. Glutaryl-CoA + Enzyme N6-(dihydrolipoyl)lysine <=> CoA + [Dihydrolipoyllysine-residue succinyltransferase] S-glutaryldihydrolipoyllysine (R02571, EC 2.3.1.61). Catalysed by 2-oxoglutarate dehydrogenase E2 component (dihydrolipoamide succinyltransferase): DLST.
  Alternative to steps 5-6: 2-Oxoadipate <=> Glutaryl-CoA. 2-Oxoadipate + CoA + NAD+ <=> Glutaryl-CoA + CO2 + NADH + H+ (R01933, EC 1.2.1.-). Catalysed by dihydrolipoyl dehydrogenase: DLD; 2-oxoglutarate dehydrogenase E2 component (dihydrolipoamide succinyltransferase): DLST; 2-oxoadipate dehydrogenase E1 component: DHTKD1.
Step 7: New starting compound: Enzyme N6-(dihydrolipoyl)lysine <=> Enzyme N6-(lipoyl)lysine. Reaction R07618 (DLD), as in step 6 of reaction sequence 6.
Step 8: From the product of step 6: Glutaryl-CoA <=> Crotonoyl-CoA. Glutaryl-CoA + Electron-transferring flavoprotein <=> Crotonoyl-CoA + Reduced electron-transferring flavoprotein + CO2 (R02488, EC 1.3.8.6). Catalysed by glutaryl-CoA dehydrogenase: GCDH (111523873).
Step 9: Crotonoyl-CoA <=> (S)-3-Hydroxybutanoyl-CoA. Reaction R03026 (ECHS1, EHHADH, HADHA), as in step 26 of reaction sequence 2.
Step 10: (S)-3-Hydroxybutanoyl-CoA <=> Acetoacetyl-CoA. Reaction R01975 (HADH, EHHADH), as in step 27 of reaction sequence 2.

Reaction sequence 12 (genes listed for only part of it):
Step 1: L-Methionine <=> S-Adenosyl-L-methionine. Orthophosphate + Diphosphate + S-Adenosyl-L-methionine <=> ATP + L-Methionine + H2O (R00177, EC 2.5.1.6). Catalysed by S-adenosylmethionine synthetase: MAT1A (111537758), MAT2B (111547195), MAT2A (111551110).
Step 2: S-Adenosyl-L-methionine <=> S-Adenosylmethioninamine. S-Adenosyl-L-methionine + H+ <=> S-Adenosylmethioninamine + CO2 (R00178, EC 4.1.1.50). Catalysed by S-adenosylmethionine decarboxylase: AMD1 (111538571).
Step 3: S-Adenosylmethioninamine <=> 5'-Methylthioadenosine. S-Adenosylmethioninamine + Putrescine <=> 5'-Methylthioadenosine + Spermidine (R01920, EC 2.5.1.16). Catalysed by spermidine synthase: SRM (111526324), 111531212.
Step 4: 5'-Methylthioadenosine <=> 5-Methylthio-D-ribose. Reaction R01401. No gene is listed for this step.
Step 5: 5-Methylthio-D-ribose <=> S-Methyl-5-thio-D-ribose 1-phosphate. Reaction R04143. No gene is listed for this step.
  Alternative to steps 4-5: 5'-Methylthioadenosine <=> S-Methyl-5-thio-D-ribose 1-phosphate. 5'-Methylthioadenosine + Orthophosphate <=> Adenine + S-Methyl-5-thio-D-ribose 1-phosphate (R01402, EC 2.4.2.28). Catalysed by 5'-methylthioadenosine phosphorylase: MTAP (111537208); purine-nucleoside/S-methyl-5'-thioadenosine phosphorylase / adenosine deaminase: LACC1 (111523049).
Step 6: S-Methyl-5-thio-D-ribose 1-phosphate <=> S-Methyl-5-thio-D-ribulose 1-phosphate (R04420, EC 5.3.1.23). Catalysed by methylthioribose-1-phosphate isomerase: MRI1 (111523809).
Step 7: S-Methyl-5-thio-D-ribulose 1-phosphate <=> 2,3-Diketo-5-methylthiopentyl-1-phosphate. S-Methyl-5-thio-D-ribulose 1-phosphate <=> 2,3-Diketo-5-methylthiopentyl-1-phosphate + H2O (R07392, EC 4.2.1.109). Catalysed by methylthioribulose-1-phosphate dehydratase: APIP (111521862).
Step 8: 2,3-Diketo-5-methylthiopentyl-1-phosphate <=> 2-Hydroxy-3-keto-5-methylthiopentenyl-1-phosphate. Reaction R07393. No gene is listed for this step.
Step 9: 2-Hydroxy-3-keto-5-methylthiopentenyl-1-phosphate <=> 1,2-Dihydroxy-5-(methylthio)pent-1-en-3-one. Reaction R07394. No gene is listed for this step.
  Alternative to steps 8-9: 2,3-Diketo-5-methylthiopentyl-1-phosphate <=> 1,2-Dihydroxy-5-(methylthio)pent-1-en-3-one. 2,3-Diketo-5-methylthiopentyl-1-phosphate + H2O <=> 1,2-Dihydroxy-5-(methylthio)pent-1-en-3-one + Orthophosphate (R07395, EC 3.1.3.77). Catalysed by enolase-phosphatase E1: ENOPH1 (111549314).
Step 10: 1,2-Dihydroxy-5-(methylthio)pent-1-en-3-one <=> 4-Methylthio-2-oxobutanoic acid. 1,2-Dihydroxy-5-(methylthio)pent-1-en-3-one + Oxygen <=> 4-Methylthio-2-oxobutanoic acid + Formate (R07364, EC 1.13.11.54). Catalysed by 1,2-dihydroxy-3-keto-5-methylthiopentene dioxygenase: ADI1 (111531520).
Step 11: 4-Methylthio-2-oxobutanoic acid <=> L-Methionine. 4-Methylthio-2-oxobutanoic acid + L-Glutamate <=> L-Methionine + 2-Oxoglutarate (R07396, EC 2.6.1.5). Catalysed by tyrosine aminotransferase: TAT (111541218).

Reaction sequence 13:
Step 1: L-Leucine <=> 4-Methyl-2-oxopentanoate. L-Leucine + 2-Oxoglutarate <=> 4-Methyl-2-oxopentanoate + L-Glutamate (R01090, EC 2.6.1.42). Catalysed by branched-chain amino acid aminotransferase: 111537667, BCAT1 (111540628), 111556090.
Step 2: 4-Methyl-2-oxopentanoate + Enzyme N6-(lipoyl)lysine => [Dihydrolipoyllysine-residue (2-methylpropanoyl)transferase] S-(3-methylbutanoyl)dihydrolipoyllysine. 4-Methyl-2-oxopentanoate + Thiamin diphosphate <=> 3-Methyl-1-hydroxybutyl-ThPP + CO2 (R07601, EC 1.2.4.4). Catalysed by 2-oxoisovalerate dehydrogenase E1 component subunit alpha: BCKDHA (111554133); 2-oxoisovalerate dehydrogenase E1 component subunit beta: BCKDHB (111549880). Then: 3-Methyl-1-hydroxybutyl-ThPP + Enzyme N6-(lipoyl)lysine <=> [Dihydrolipoyllysine-residue (2-methylpropanoyl)transferase] S-(3-methylbutanoyl)dihydrolipoyllysine + Thiamin diphosphate (R07602, EC 1.2.4.4). Catalysed by 2-oxoisovalerate dehydrogenase E1 component subunit alpha: BCKDHA; 2-oxoisovalerate dehydrogenase E1 component subunit beta: BCKDHB.
Step 3: [Dihydrolipoyllysine-residue (2-methylpropanoyl)transferase] S-(3-methylbutanoyl)dihydrolipoyllysine <=> 3-Methylbutanoyl-CoA + Enzyme N6-(dihydrolipoyl)lysine. 3-Methylbutanoyl-CoA + Enzyme N6-(dihydrolipoyl)lysine <=> CoA + [Dihydrolipoyllysine-residue (2-methylpropanoyl)transferase] S-(3-methylbutanoyl)dihydrolipoyllysine (R04097, EC 2.3.1.168). Catalysed by 2-oxoisovalerate dehydrogenase E2 component (dihydrolipoyl transacylase): DBT (111525749).
Step 4: Enzyme N6-(dihydrolipoyl)lysine <=> Enzyme N6-(lipoyl)lysine. Reaction R07618 (DLD), as in step 6 of reaction sequence 6.
Step 5: From the product of step 3: 3-Methylbutanoyl-CoA <=> 3-Methylcrotonyl-CoA. 3-Methylbutanoyl-CoA + FAD <=> 3-Methylcrotonyl-CoA + FADH2 (R04095, EC 1.3.8.4, 1.3.8.7). Catalysed by acyl-CoA dehydrogenase: ACADM; isovaleryl-CoA dehydrogenase: 111524262.
Step 6: 3-Methylcrotonyl-CoA <=> 3-Methylglutaconyl-CoA. ATP + 3-Methylcrotonyl-CoA + HCO3- <=> ADP + Orthophosphate + 3-Methylglutaconyl-CoA (R04138, EC 6.4.1.4). Catalysed by 3-methylcrotonyl-CoA carboxylase alpha subunit: MCCC1 (111523146); 3-methylcrotonyl-CoA carboxylase beta subunit: MCCC2 (111539910).
Step 7: 3-Methylglutaconyl-CoA <=> (S)-3-Hydroxy-3-methylglutaryl-CoA. (S)-3-Hydroxy-3-methylglutaryl-CoA <=> 3-Methylglutaconyl-CoA + H2O (R02085, EC 4.2.1.18). Catalysed by methylglutaconyl-CoA hydratase: AUH (111525776).
Step 8: (S)-3-Hydroxy-3-methylglutaryl-CoA <=> Acetoacetate. (S)-3-Hydroxy-3-methylglutaryl-CoA <=> Acetyl-CoA + Acetoacetate (R01360, EC 4.1.3.4). Catalysed by hydroxymethylglutaryl-CoA lyase: HMGCL (111547696), HMGCLL1 (111549752).

Reaction sequence 14:
Step 1: 1-Phosphatidyl-D-myo-inositol <=> (GlcNAc)1 (Ino-P)1. UDP-N-acetyl-D-glucosamine + 1-Phosphatidyl-D-myo-inositol <=> UDP + G00143 (R05916, EC 2.4.1.198). Catalysed by phosphatidylinositol N-acetylglucosaminyltransferase subunit A: PIGA (111531677); phosphatidylinositol N-acetylglucosaminyltransferase subunit H: PIGH (111519977); phosphatidylinositol N-acetylglucosaminyltransferase subunit C: PIGC (111539341); phosphatidylinositol N-acetylglucosaminyltransferase subunit Q: PIGQ (111524139); phosphatidylinositol N-acetylglucosaminyltransferase subunit P: PIGP (111525831), 111548030; dolichol phosphate-mannose biosynthesis regulatory protein: DPM2 (111545891); phosphatidylinositol N-acetylglucosaminyltransferase subunit Y: PIGY (111528668).
Step 2: (GlcNAc)1 (Ino-P)1 <=> (GlcN)1 (Ino-P)1. G00143 + H2O <=> G00144 + Acetate (R05917, EC 3.5.1.89). Catalysed by N-acetylglucosaminylphosphatidylinositol deacetylase: PIGL (111526451).
Step 3: (GlcN)1 (Ino-P)1 <=> (GlcN)1 (Ino(acyl)-P)1. G00144 + Palmitoyl-CoA <=> G00145 + CoA (R05918, EC 2.3.-.-). Catalysed by glucosaminylphosphatidylinositol acyltransferase: PIGW (111537676).
Step 4: (GlcN)1 (Ino(acyl)-P)1 <=> (GlcN)1 (Ino(acyl)-P)1 (Man)1. Dolichyl phosphate D-mannose + G00145 <=> Dolichyl phosphate + G00146 (R05919, EC 2.4.1.-). Catalysed by GPI mannosyltransferase 1 subunit M: PIGM (111543863); GPI mannosyltransferase 1 subunit X: PIGX (111544238).
Step 5: (GlcN)1 (Ino(acyl)-P)1 (Man)1 <=> (GlcN)1 (Ino(acyl)-P)1 (Man)2. G00146 + Dolichyl phosphate D-mannose <=> G13128 + Dolichyl phosphate (R12350, EC 2.4.1.-). Catalysed by GPI mannosyltransferase 2: PIGV (111547641).
Step 6: (GlcN)1 (Ino(acyl)-P)1 (Man)2 <=> (GlcN)1 (Ino(acyl)-P)1 (Man)2 (EtN)1 (P)1. G13128 + Phosphatidylethanolamine <=> G00148 + 1,2-Diacyl-sn-glycerol (R12351, EC 2.7.-.-). Catalysed by GPI ethanolamine phosphate transferase 1: PIGN (111546847).
Step 7: (GlcN)1 (Ino(acyl)-P)1 (Man)2 (EtN)1 (P)1 <=> (GlcN)1 (Ino(acyl)-P)1 (Man)3 (EtN)1 (P)1. Dolichyl phosphate D-mannose + G00148 <=> Dolichyl phosphate + G00149 (R05922, EC 2.4.1.-). Catalysed by GPI mannosyltransferase 3: PIGB (111553652).
Step 8: (GlcN)1 (Ino(acyl)-P)1 (Man)3 (EtN)1 (P)1 <=> (GlcN)1 (Ino(acyl)-P)1 (Man)3 (EtN)2 (P)2. Phosphatidylethanolamine + G00149 <=> 1,2-Diacyl-sn-glycerol + G13044 (R08107, EC 2.7.-.-). Catalysed by GPI ethanolamine phosphate transferase 2/3 subunit F: PIGF (111550411); GPI ethanolamine phosphate transferase 3 subunit O: PIGO (111536775).
Step 9: (GlcN)1 (Ino(acyl)-P)1 (Man)3 (EtN)2 (P)2 <=> (GlcN)1 (Ino(acyl)-P)1 (Man)3 (EtN)3 (P)3. Phosphatidylethanolamine + G13044 <=> 1,2-Diacyl-sn-glycerol + G13152 (R12702, EC 2.7.-.-). Catalysed by GPI ethanolamine phosphate transferase 2/3 subunit F: PIGF; ethanolamine phosphate transferase 2 subunit G: PIGG (111539033).

Reaction sequence 15:
Step 1: Oxaloacetate <=> Phosphoenolpyruvate. GTP + Oxaloacetate <=> GDP + Phosphoenolpyruvate + CO2 (R00431, EC 4.1.1.32). Catalysed by phosphoenolpyruvate carboxykinase (GTP): PCK2 (111552909), PCK1 (111555669). Alternatively: ITP + Oxaloacetate <=> IDP + Phosphoenolpyruvate + CO2 (R00726, EC 4.1.1.32). Catalysed by phosphoenolpyruvate carboxykinase (GTP): PCK2, PCK1.

This pathway is Metabolic pathways - Piliocolobus tephrosceles (Ugandan red Colobus).
KEGG pathway pteh01100
